Lysine metabolism in Escherichia coli KTE174
Subsystem of AGORA2 Escherichia coli KTE174, a genome-scale metabolic model of Escherichia coli KTE174, version 2.01. It holds 21 reactions and 25 genes.

1. Lysine biosynthesis AAA pathway 2/AcetylCoA to Lysine (ACCOALYS2)
   N2-Acetyl-L-aminoadipyl-delta-phosphate + Nicotinamide adenine dinucleotide phosphate - reduced -> N2-Acetyl-L-aminoadipate semialdehyde + Nicotinamide adenine dinucleotide phosphate + hydrogenphosphate  (cytosol)
   Genes: WP_000799949.1 or WP_001289179.1 or WKQ_RS04840

2. N2-(D-1-carboxylethyl)-L-lysine:NADP+ oxidoreductase (L-lysine-forming) (CELYSOR)
   Water + Lysopine + Nicotinamide adenine dinucleotide phosphate <-> proton + L-lysine + Nicotinamide adenine dinucleotide phosphate - reduced + Pyruvate  (cytosol)
   Genes: WKQ_RS20495 or WP_001304841.1

3. Lysine 2,3-aminomutase (EC 5.4.3.2) (LYSAM)
   L-lysine <-> (3S)-3,6-Diaminohexanoate  (cytosol)
   Genes: WKQ_RS00990

4. lysine decarboxylase (LYSDC), EC 4.1.1.18
   proton + L-lysine -> 1,5-Diaminopentane + Carbon dioxide  (cytosol)
   Genes: (WP_001295380.1 or WP_000978663.1) or WKQ_RS01070 or WKQ_RS21490

5. Cadaverine aminotranferase (DAPAT)
   1,5-Diaminopentane + 2-Oxoglutarate -> L-glutamate + Water + proton + Piperideine  (cytosol)

6. 5-aminopentanoate:2-oxoglutarate aminotransferase (APTNAT), EC 2.6.1.48
   5-Aminopentanoate + 2-Oxoglutarate <-> L-glutamate + 5-Oxopentanoate  (cytosol)

7. succinyldiaminopimelate transaminase (SDPTA), EC 2.6.1.17
   2-Oxoglutarate + N-Succinyl-LL-2,6-diaminoheptanedioate <-> L-glutamate + N-Succinyl-2-L-amino-6-oxoheptanedioate  (cytosol)
   Genes: 1169400.3.3740_8.peg

8. glutarate-semialdehyde:NAD+ oxidoreductase (OXPTNDH), EC 1.2.1.20
   Water + Nicotinamide adenine dinucleotide + 5-Oxopentanoate <-> Glutarate + 2 proton + Nicotinamide adenine dinucleotide - reduced  (cytosol)

9. glutaryl-CoA synthetase (GLCOAS), EC 6.2.1.6
   ATP + Coenzyme A + Glutarate -> ADP + glutaryl-CoA(5-) + hydrogenphosphate  (cytosol)

10. Piperideine dehydrogenase (PPRDNDH), EC 1.5.1
   2 Water + Nicotinamide adenine dinucleotide + Piperideine -> 5-Aminopentanoate + proton + Nicotinamide adenine dinucleotide - reduced  (cytosol)

11. Lysine racemase (LYSR)
   L-lysine <-> D-lysine  (cytosol)
   Genes: WKQ_RS10480 or WKQ_RS02620

12. D-2,6-Diaminohexanoic acid 5,6-aminomutase (DAHAM)
   D-lysine <-> 2,5-Diaminohexanoate  (cytosol)
   Genes: WP_000045295.1

13. 4-hydroxy-tetrahydrodipicolinate synthase (4HTHDS)
   L-Aspartate 4-semialdehyde + Pyruvate <-> 4-hydroxy-tetrahydrodipicolinate + Water + proton  (cytosol)
   Genes: 1169400.3.2754.peg or 1169400.3.775.peg

14. 4-hydroxy-tetrahydrodipicolinate reductase (4HTHDR)
   4-hydroxy-tetrahydrodipicolinate + proton + Nicotinamide adenine dinucleotide - reduced <-> Water + Nicotinamide adenine dinucleotide + 2,3,4,5-Tetrahydrodipicolinate  (cytosol)
   Genes: 1169400.3.120.peg

15. tetrahydrodipicolinate succinylase (THDPS), EC 2.3.1.117
   Water + Succinyl-CoA + 2,3,4,5-Tetrahydrodipicolinate -> Coenzyme A + N-Succinyl-2-L-amino-6-oxoheptanedioate  (cytosol)
   Genes: 1169400.3.270.peg

16. N-acetyl-L,L-diaminopimelate deacetylase (DAPDA), EC 3.5.1.47
   Water + N6-Acetyl-LL-2,6-diaminoheptanedioate <-> LL-2,6-Diaminoheptanedioate + Acetate  (cytosol)
   Genes: 1169400.3.4235_17.peg

17. diaminopimelate epimerase (DAPE), EC 5.1.1.7
   LL-2,6-Diaminoheptanedioate <-> meso-2,6-Diaminoheptanedioate  (cytosol)
   Genes: WP_001160646.1 or WKQ_RS02895

18. diaminopimelate decarboxylase (DAPDC), EC 4.1.1.20
   meso-2,6-Diaminoheptanedioate + proton -> Carbon dioxide + L-lysine  (cytosol)
   Genes: 1169400.3.2430_21.peg or 1169400.3.4250_22.peg

19. HMR 6975 (HMR_6975), EC 2.1.1.43
   S-Adenosyl-L-methionine + Peptidyl-L-lysine -> Protein N6-Methyl-L-Lysine + S-Adenosyl-L-homocysteine  (cytosol)
   Genes: WKQ_RS10990

20. S-Adenosyl-L-Methionine:Cytochrome-C-L-Lysine N6-Methyltransferase (HMR_6976), EC 2.1.1.43
   Protein N6-Methyl-L-Lysine + S-Adenosyl-L-methionine -> Protein N6,N6-dimethyl-L-lysine + S-Adenosyl-L-homocysteine  (cytosol)
   Genes: WKQ_RS10990

21. succinyl-diaminopimelate desuccinylase (SDPDS), EC 3.5.1.18
   Water + N-Succinyl-LL-2,6-diaminoheptanedioate -> LL-2,6-Diaminoheptanedioate + Succinate  (cytosol)
   Genes: 1169400.3.2746.peg

Genes: 1169400.3.120.peg, 1169400.3.2754.peg, 1169400.3.775.peg, WP_000799949.1, WP_001289179.1, WKQ_RS04840, WKQ_RS20495, WP_001304841.1, WP_000045295.1, 1169400.3.4235_17.peg, 1169400.3.2430_21.peg, 1169400.3.4250_22.peg, WP_001160646.1, WKQ_RS02895, WKQ_RS10990, WKQ_RS00990, WP_001295380.1, WP_000978663.1, WKQ_RS01070, WKQ_RS21490, WKQ_RS10480, WKQ_RS02620, 1169400.3.2746.peg, 1169400.3.3740_8.peg, 1169400.3.270.peg